Ec_iAF1260 (abdoudesouki/ccFBApy): Glutamate metabolism
Organism: Escherichia coli str. K-12 substr. MG1655
6 reactions and 11 genes.
The model file names no subsystems; reactions are grouped by the subsystem or pathway that their identifiers have in BiGG, VMH, KEGG or MetaCyc, so a group may be only a fragment of its pathway.

1. glutaminase (R_GLUNpp), EC 1.4.1.13, 1.4.7.1, 3.5.1.2
   H2O + L Glutamine → Ammonium + L Glutamate  (periplasm)
   Genes: ansB

2. glutamine synthetase (R_GLNS), EC 6.3.1.2
   ATP + Ammonium + L Glutamate → ADP + H + Phosphate + L Glutamine  (cytosol)
   Genes: glnA or puuA

3. glutaminase (R_GLUN), EC 1.4.1.13, 1.4.7.1, 3.5.1.2
   H2O + L Glutamine → Ammonium + L Glutamate  (cytosol)
   Genes: pabB or glsA or glsB

4. Glutamate Decarboxylase (R_GLUDC), EC 4.1.1.15
   H + L Glutamate → CO2 + 4 Aminobutanoate  (cytosol)
   Genes: gadA or gadB

5. glutamate dehydrogenase NADP (R_GLUDy), EC 1.4.1.13, 1.4.1.3, 1.4.1.4
   H2O + Nicotinamide adenine dinucleotide phosphate + L Glutamate ⇌ H + Nicotinamide adenine dinucleotide phosphate reduced + Ammonium + 2 Oxoglutarate  (cytosol)
   Genes: gdhA

6. glutamate synthase NADPH (R_GLUSy), EC 1.4.1.13
   H + Nicotinamide adenine dinucleotide phosphate reduced + 2 Oxoglutarate + L Glutamine → Nicotinamide adenine dinucleotide phosphate + 2 L Glutamate  (cytosol)
   Genes: gltB and gltD

Genes: glnA, puuA, gadA, gadB, gdhA, pabB, glsA, glsB, ansB, gltB, gltD